Propanoate metabolism in Turicibacter sanguinis PC909
Subsystem of AGORA2 Turicibacter sanguinis PC909, a genome-scale metabolic model of Turicibacter sanguinis PC909, version 2.01. It holds 3 reactions and 3 genes.

1. 2-Oxobutanoate formate lyase, EC 2.3.1.54
   2-Oxobutanoate + CoA -> Formate + Propanoyl-CoA  (cytosol)
   Genes: CUW_RS08070
   MetaNetX MNXR3938

2. Phosphate acetyltransferase, EC 2.3.1.8
   phosphate + Propanoyl-CoA -> CoA + Propanoyl phosphate  (cytosol)
   Genes: CUW_RS08920
   MetaNetX MNXR4501

3. Propionate kinase, EC 2.7.2.1
   ADP + Propanoyl phosphate <-> ATP + Propionate  (cytosol)
   Genes: CUW_RS10005
   MetaNetX MNXR4375

Genes: CUW_RS08070, CUW_RS10005, CUW_RS08920